Model Exported from COBRA Toolbox (emilpaulitz/PCM): MetaCyc:L-phenylalanine biosynthesis III (cytosolic, plants)
Organism: an organism or community that the file does not name
8 reactions and 4 genes.

1. prephenate hydro-lyase (decarboxylating; phenylpyruvate-forming) (R01373_EXP_1), EC 4.2.1.91, 4.2.1.51
   H+, proton + Prephenate + 64.8142 prot_G00281 → H2O, water + Phenylpyruvate + CO2, carbon dioxide  (chloroplast)
   Genes: ATSus_1_1G17070

2. prephenate hydro-lyase (decarboxylating; phenylpyruvate-forming) (reversible) (R01373_REV_EXP_1), EC 4.2.1.91, 4.2.1.51
   H2O, water + Phenylpyruvate + CO2, carbon dioxide + 1.70005 prot_G00281 → H+, proton + Prephenate  (chloroplast)
   Genes: ATSus_1_1G17070

3. prephenate hydro-lyase (decarboxylating; phenylpyruvate-forming) (R01373_EXP_2), EC 4.2.1.91, 4.2.1.51
   H+, proton + Prephenate + 66.7569 prot_G00511 → H2O, water + Phenylpyruvate + CO2, carbon dioxide  (chloroplast)
   Genes: ATSus_1_2G27090

4. prephenate hydro-lyase (decarboxylating; phenylpyruvate-forming) (reversible) (R01373_REV_EXP_2), EC 4.2.1.91, 4.2.1.51
   H2O, water + Phenylpyruvate + CO2, carbon dioxide + 1.751 prot_G00511 → H+, proton + Prephenate  (chloroplast)
   Genes: ATSus_1_2G27090

5. prephenate hydro-lyase (decarboxylating; phenylpyruvate-forming) (R01373_EXP_3), EC 4.2.1.91, 4.2.1.51
   H+, proton + Prephenate + 61.1372 prot_G00866 → H2O, water + Phenylpyruvate + CO2, carbon dioxide  (chloroplast)
   Genes: ATSus_1_3G16970

6. prephenate hydro-lyase (decarboxylating; phenylpyruvate-forming) (reversible) (R01373_REV_EXP_3), EC 4.2.1.91, 4.2.1.51
   H2O, water + Phenylpyruvate + CO2, carbon dioxide + 1.6036 prot_G00866 → H+, proton + Prephenate  (chloroplast)
   Genes: ATSus_1_3G16970

7. prephenate hydro-lyase (decarboxylating; phenylpyruvate-forming) (R01373_EXP_4), EC 4.2.1.91, 4.2.1.51
   H+, proton + Prephenate + 66.3941 prot_G01453 → H2O, water + Phenylpyruvate + CO2, carbon dioxide  (chloroplast)
   Genes: ATSus_1_5G29340

8. prephenate hydro-lyase (decarboxylating; phenylpyruvate-forming) (reversible) (R01373_REV_EXP_4), EC 4.2.1.91, 4.2.1.51
   H2O, water + Phenylpyruvate + CO2, carbon dioxide + 1.74148 prot_G01453 → H+, proton + Prephenate  (chloroplast)
   Genes: ATSus_1_5G29340

Genes: ATSus_1_1G17070, ATSus_1_2G27090, ATSus_1_3G16970, ATSus_1_5G29340